# Biosynthesis of secondary metabolites - Rhodococcus sp. DK17 (part 2 of 2)
KEGG pathway rhdk01110
Organism: Rhodococcus sp. DK17 (Prokaryotes > Bacteria > Actinomycetota > Rhodococcus)
The steps and any description are KEGG's general ones. This genome's genes are matched to them by orthology.
Only part of this genome's gene assignments is listed here.

Further reactions
Ultra-long-chain di-unsaturated 3-oxo-fatty acyl-[acyl-carrier protein] <=> Ultra-long-chain di-unsaturated (3R)-3-hydroxyacyl-[acyl-carrier protein]. Ultra-long-chain di-unsaturated (3R)-3-hydroxyacyl-[acyl-carrier protein] + NADP+ <=> Ultra-long-chain di-unsaturated 3-oxo-fatty acyl-[acyl-carrier protein] + NADPH + H+ (R13271, EC 1.1.1.-). Catalysed by meromycolic acid 3-oxoacyl-[acyl-carrier protein] reductase: fabG1.
Ultra-long-chain di-unsaturated (3R)-3-hydroxyacyl-[acyl-carrier protein] <=> Ultra-long-chain di-unsaturated trans-2-enoyl-[acyl-carrier protein]. Ultra-long-chain di-unsaturated (3R)-3-hydroxyacyl-[acyl-carrier protein] <=> Ultra-long-chain di-unsaturated trans-2-enoyl-[acyl-carrier protein] + H2O (R13272, EC 4.2.1.-). Catalysed by meromycolic acid (3R)-3-hydroxyacyl-[acyl-carrier protein] dehydratase HadB: hadB.
Ultra-long-chain di-unsaturated trans-2-enoyl-[acyl-carrier protein] <=> Ultra-long-chain di-unsaturated acyl-[acyl-carrier protein]. Ultra-long-chain di-unsaturated acyl-[acyl-carrier protein] + NAD+ <=> Ultra-long-chain di-unsaturated trans-2-enoyl-[acyl-carrier protein] + NADH + H+ (R13273, EC 1.3.1.118). Catalysed by meromycolic acid enoyl-[acyl-carrier protein] reductase: inhA.
Acetate <=> Acetyl-CoA. ATP + Acetate + CoA <=> AMP + Diphosphate + Acetyl-CoA (R00235, EC 6.2.1.1). Catalysed by acetyl-CoA synthetase: acs (PST05_22100).
Acetaldehyde <=> Acetate. Acetaldehyde + NADP+ + H2O <=> Acetate + NADPH + H+ (R00711, EC 1.2.1.-). Catalysed by aldehyde dehydrogenase: adh (PST05_30970).
Pyruvate <=> Phosphoenolpyruvate. ATP + Pyruvate <=> ADP + Phosphoenolpyruvate (R00200, EC 2.7.1.40). Catalysed by pyruvate kinase: pyk (PST05_05190), pyk (PST05_13010), pyk (PST05_16470), pyk (PST05_24510).
Pyruvate <=> Acetyl-CoA. Pyruvate + CoA + NAD+ <=> Acetyl-CoA + CO2 + NADH + H+ (R00209, EC 1.2.1.104). Catalysed by pyruvate dehydrogenase E1 component: PST05_16930; dihydrolipoyl dehydrogenase: lpdA; pyruvate dehydrogenase E2 component (dihydrolipoyllysine-residue acetyltransferase): sucB (PST05_05920).
Sinapyl alcohol <=> Syringyl lignin (R03919, EC 1.11.1.21). Catalysed by catalase-peroxidase: katG (PST05_26880).
Coniferyl alcohol <=> Guaiacyl lignin (R02596, EC 1.11.1.21). Catalysed by catalase-peroxidase: katG.
4-Coumaryl alcohol <=> p-Hydroxyphenyl lignin (R04007, EC 1.11.1.21). Catalysed by catalase-peroxidase: katG.
2,3-Dihydroxybenzoate <=> Enterochelin. 6 ATP + 3 2,3-Dihydroxybenzoate + 3 L-Serine <=> Enterochelin + 6 AMP + 6 Diphosphate (R07644, EC 6.3.2.14). Catalysed by enterobactin synthetase component D / holo-[acyl-carrier protein] synthase: npt (PST05_33835).
L-Valine <=> 3-Methyl-2-oxobutanoic acid. L-Valine + H2O + NAD+ <=> 3-Methyl-2-oxobutanoic acid + Ammonia + NADH + H+ (R01434, EC 1.4.1.23). Catalysed by valine dehydrogenase (NAD+): PST05_08315.
2-Oxoglutarate <=> Succinyl-CoA. 2-Oxoglutarate + CoA + NAD+ <=> Succinyl-CoA + CO2 + NADH + H+ (R08549, EC 1.2.1.105). Catalysed by dihydrolipoyl dehydrogenase: lpdA.
L-Glutamate <=> L-Glutamyl 5-phosphate. ATP + L-Glutamate <=> ADP + L-Glutamyl 5-phosphate (R00239, EC 2.7.2.11). Catalysed by glutamate 5-kinase: proB (PST05_06720).
N-Acetyl-L-glutamate <=> N-Acetyl-L-glutamate 5-phosphate. ATP + N-Acetyl-L-glutamate <=> ADP + N-Acetyl-L-glutamate 5-phosphate (R02649, EC 2.7.2.8). Catalysed by acetylglutamate kinase: argB (PST05_04930).
L-Glutamate + L-Aspartate 4-semialdehyde <=> 2-Oxoglutarate + L-2,4-Diaminobutanoate (R06977, EC 2.6.1.76). Catalysed by diaminobutyrate-2-oxoglutarate transaminase: ectB (PST05_06700).
Uroporphyrinogen I <=> Coproporphyrinogen I. Uroporphyrinogen I <=> Coproporphyrinogen I + 4 CO2 (R04972, EC 4.1.1.37). Catalysed by uroporphyrinogen decarboxylase: hemE.
3-Phospho-D-glycerate <=> 3-Phospho-D-glyceroyl phosphate. ATP + 3-Phospho-D-glycerate <=> ADP + 3-Phospho-D-glyceroyl phosphate (R01512, EC 2.7.2.3). Catalysed by phosphoglycerate kinase: PST05_36340.
L-Serine <=> O-Phospho-L-serine. O-Phospho-L-serine + H2O <=> L-Serine + Orthophosphate (R00582, EC 3.1.3.3). Catalysed by phosphoserine phosphatase: serB (PST05_32895).
O-Phospho-L-serine <=> 3-Phosphonooxypyruvate. O-Phospho-L-serine + 2-Oxoglutarate <=> 3-Phosphonooxypyruvate + L-Glutamate (R04173, EC 2.6.1.52). Catalysed by phosphoserine aminotransferase: serC (PST05_25480).
L-Cystathionine <=> L-Cysteine. L-Cystathionine + H2O <=> L-Cysteine + Ammonia + 2-Oxobutanoate (R01001, EC 4.4.1.1). Catalysed by cystathionine gamma-lyase: PST05_33195.
L-Homocysteine <=> L-Methionine. 5-Methyltetrahydropteroyltri-L-glutamate + L-Homocysteine <=> Tetrahydropteroyltri-L-glutamate + L-Methionine (R04405, EC 2.1.1.14). Catalysed by 5-methyltetrahydropteroyltriglutamate--homocysteine methyltransferase: metE (PST05_10795), metE (PST05_25155).
Ammonia <=> L-Glutamine. L-Glutamine + H2O <=> L-Glutamate + Ammonia (R00256, EC 3.5.1.2, 6.3.5.5). Catalysed by glutaminase: glsA (PST05_34795); carbamoyl-phosphate synthase large subunit: carB; carbamoyl-phosphate synthase small subunit: carA; phosphoribosylformylglycinamidine synthase subunit PurQ / glutaminase: purQ (PST05_24650).
L-Proline <=> (S)-1-Pyrroline-5-carboxylate. L-Proline + NAD+ <=> (S)-1-Pyrroline-5-carboxylate + NADH + H+ (R01248, EC 1.5.1.2). Catalysed by pyrroline-5-carboxylate reductase: proC (PST05_10485).
L-Proline <=> (S)-1-Pyrroline-5-carboxylate. L-Proline + NADP+ <=> (S)-1-Pyrroline-5-carboxylate + NADPH + H+ (R01251, EC 1.5.1.2). Catalysed by pyrroline-5-carboxylate reductase: proC.
ATP + Glycerol <=> ADP + sn-Glycerol 3-phosphate (R00847, EC 2.7.1.30). Catalysed by glycerol kinase: glpK (PST05_31955).
ADP <=> ATP. ATP + NDP <=> ADP + Nucleoside triphosphate (R00331, EC 2.7.4.6). Catalysed by nucleoside-diphosphate kinase: ndk (PST05_06745).
L-Ornithine <=> L-Glutamate 5-semialdehyde. L-Ornithine + 2-Oxoglutarate <=> L-Glutamate 5-semialdehyde + L-Glutamate (R00667, EC 2.6.1.13). Catalysed by ornithine--oxo-acid transaminase: rocD (PST05_31405).
N-Acetyl-L-glutamate 5-semialdehyde <=> N-Acetyl-L-glutamate 5-phosphate. N-Acetyl-L-glutamate 5-semialdehyde + Orthophosphate + NADP+ <=> N-Acetyl-L-glutamate 5-phosphate + NADPH + H+ (R03443, EC 1.2.1.38). Catalysed by N-acetyl-gamma-glutamyl-phosphate reductase: argC (PST05_04940).
D-Fructose 6-phosphate <=> D-Fructose 1,6-bisphosphate. ATP + D-Fructose 6-phosphate <=> ADP + D-Fructose 1,6-bisphosphate (R00756, EC 2.7.1.11). Catalysed by 6-phosphofructokinase 2: PST05_00295.
D-Fructose 1,6-bisphosphate <=> Glycerone phosphate + D-Glyceraldehyde 3-phosphate (R01068, EC 4.1.2.13). Catalysed by fructose-bisphosphate aldolase, class II: fbaA (PST05_28190).
D-Glyceraldehyde 3-phosphate <=> Glycerone phosphate (R01015, EC 5.3.1.1). Catalysed by triosephosphate isomerase (TIM): tpiA (PST05_36345).
D-Glyceraldehyde 3-phosphate <=> 3-Phospho-D-glyceroyl phosphate. D-Glyceraldehyde 3-phosphate + Orthophosphate + NAD+ <=> 3-Phospho-D-glyceroyl phosphate + NADH + H+ (R01061, EC 1.2.1.12). Catalysed by glyceraldehyde 3-phosphate dehydrogenase (phosphorylating): gap (PST05_36335).
D-Glyceraldehyde 3-phosphate + D-Fructose 6-phosphate <=> D-Erythrose 4-phosphate + D-Xylulose 5-phosphate. D-Fructose 6-phosphate + D-Glyceraldehyde 3-phosphate <=> D-Erythrose 4-phosphate + D-Xylulose 5-phosphate (R01067, EC 2.2.1.1). Catalysed by transketolase: tkt (PST05_36380).
D-Glyceraldehyde 3-phosphate + Sedoheptulose 7-phosphate <=> D-Xylulose 5-phosphate + D-Ribose 5-phosphate. Sedoheptulose 7-phosphate + D-Glyceraldehyde 3-phosphate <=> D-Ribose 5-phosphate + D-Xylulose 5-phosphate (R01641, EC 2.2.1.1). Catalysed by transketolase: tkt.
D-Ribose 5-phosphate <=> D-Ribulose 5-phosphate (R01056, EC 5.3.1.6). Catalysed by ribose 5-phosphate isomerase B: PST05_07065.
D-Glyceraldehyde 3-phosphate + Sedoheptulose 7-phosphate <=> D-Erythrose 4-phosphate + D-Fructose 6-phosphate. Sedoheptulose 7-phosphate + D-Glyceraldehyde 3-phosphate <=> D-Erythrose 4-phosphate + D-Fructose 6-phosphate (R08575, EC 2.2.1.2). Catalysed by transaldolase: tal (PST05_36375), tal (PST05_37155), tal (PST05_41105).
D-Fructose 6-phosphate <=> D-Fructose 1,6-bisphosphate. D-Fructose 1,6-bisphosphate + H2O <=> D-Fructose 6-phosphate + Orthophosphate (R00762, EC 3.1.3.11). Catalysed by fructose-1,6-bisphosphatase II: glpX (PST05_29870).
2-Oxoadipate <=> Glutaryl-CoA. 2-Oxoadipate + CoA + NAD+ <=> Glutaryl-CoA + CO2 + NADH + H+ (R01933, EC 1.2.1.-). Catalysed by dihydrolipoyl dehydrogenase: lpdA.
Indole <=> L-Tryptophan. L-Serine + Indole <=> L-Tryptophan + H2O (R00674, EC 4.2.1.20). Catalysed by tryptophan synthase alpha chain: trpA.
Urea-1-carboxylate <=> CO2. Urea-1-carboxylate + H2O <=> 2 CO2 + 2 Ammonia (R00005, EC 3.5.1.54). Catalysed by allophanate hydrolase: atzF (PST05_10875).
L-Arginine <=> L-Citrulline. L-Arginine + H2O <=> L-Citrulline + Ammonia (R00552, EC 3.5.3.6). Catalysed by arginine deiminase: arcA (PST05_28800).
D-Glucose 1-phosphate <=> alpha-D-Glucose 6-phosphate (R00959, EC 5.4.2.2). Catalysed by phosphoglucomutase: pgm (PST05_32720).
alpha-D-Glucose 6-phosphate <=> beta-D-Glucose 6-phosphate (R02739, EC 5.3.1.9). Catalysed by glucose-6-phosphate isomerase: pgi (PST05_28355).
D-Glucono-1,5-lactone 6-phosphate <=> 6-Phospho-D-gluconate. D-Glucono-1,5-lactone 6-phosphate + H2O <=> 6-Phospho-D-gluconate (R02035, EC 3.1.1.31). Catalysed by 6-phosphogluconolactonase: pgl (PST05_36360).
6-Phospho-D-gluconate <=> D-Ribulose 5-phosphate. 6-Phospho-D-gluconate + NADP+ <=> D-Ribulose 5-phosphate + CO2 + NADPH + H+ (R01528, EC 1.1.1.44). Catalysed by 6-phosphogluconate dehydrogenase: gnd (PST05_02735), gnd (PST05_18690), gndA (PST05_36675).
6-Phospho-D-gluconate <=> D-Ribulose 5-phosphate. 6-Phospho-D-gluconate + NAD+ <=> D-Ribulose 5-phosphate + CO2 + NADH + H+ (R10221, EC 1.1.1.343). Catalysed by 6-phosphogluconate dehydrogenase: gnd, gndA.
alpha-D-Glucose 6-phosphate <=> beta-D-Fructose 6-phosphate (R02740, EC 5.3.1.9). Catalysed by glucose-6-phosphate isomerase: pgi.
alpha-D-Glucose 6-phosphate <=> D-Fructose 6-phosphate (R13199, EC 5.3.1.9). Catalysed by glucose-6-phosphate isomerase: pgi.
D-Glucose 1-phosphate <=> D-Glucose 6-phosphate (R08639, EC 5.4.2.2). Catalysed by phosphoglucomutase: pgm.
D-Glucose 6-phosphate <=> D-Glucose. ATP + D-Glucose <=> ADP + D-Glucose 6-phosphate (R00299, EC 2.7.1.2). Catalysed by glucokinase: PST05_05745.
D-Gluconic acid <=> 6-Phospho-D-gluconate. ATP + D-Gluconic acid <=> ADP + 6-Phospho-D-gluconate (R01737, EC 2.7.1.12). Catalysed by gluconokinase: PST05_16890.
D-Glucose 6-phosphate <=> D-Fructose 6-phosphate (R00771, EC 5.3.1.9). Catalysed by glucose-6-phosphate isomerase: pgi.
myo-Inositol <=> 2,4,6/3,5-Pentahydroxycyclohexanone. myo-Inositol + NAD+ <=> 2,4,6/3,5-Pentahydroxycyclohexanone + NADH + H+ (R01183, EC 1.1.1.18). Catalysed by myo-inositol 2-dehydrogenase / D-chiro-inositol 1-dehydrogenase: PST05_06950, PST05_26845.
Starch <=> D-Glucose 1-phosphate. Starch + Orthophosphate <=> Amylose + D-Glucose 1-phosphate (R02111, EC 2.4.1.1). Catalysed by glycogen phosphorylase: glgP (PST05_07410); 4-alpha-glucanotransferase: malQ (PST05_24665).
Succinate <=> Succinyl-CoA. ATP + Succinate + CoA <=> ADP + Orthophosphate + Succinyl-CoA (R00405, EC 6.2.1.5). Catalysed by succinyl-CoA synthetase alpha subunit: sucD (PST05_28390); succinyl-CoA synthetase beta subunit: sucC (PST05_28385).
Penicillin <=> Penicilloic acid. Penicillin + H2O <=> Penicilloic acid (R06363, EC 3.5.2.6). Catalysed by beta-lactamase class A: bla (PST05_00900).
Aminofructose 6-phosphate <=> Iminoerythrose 4-phosphate. Aminofructose 6-phosphate + D-Ribose 5-phosphate <=> Iminoerythrose 4-phosphate + Sedoheptulose 7-phosphate (R06590, EC 2.2.1.1). Catalysed by transketolase: tkt.
IMP <=> 1-(5'-Phosphoribosyl)-5-formamido-4-imidazolecarboxamide. IMP + H2O <=> 1-(5'-Phosphoribosyl)-5-formamido-4-imidazolecarboxamide (R01127, EC 3.5.4.10). Catalysed by phosphoribosylaminoimidazolecarboxamide formyltransferase / IMP cyclohydrolase: purH (PST05_28415).
Xanthosine 5'-phosphate <=> Xanthine. Xanthosine 5'-phosphate + Diphosphate <=> Xanthine + 5-Phospho-alpha-D-ribose 1-diphosphate (R02142, EC 2.4.2.8). Catalysed by hypoxanthine phosphoribosyltransferase: hpt (PST05_22460).
Sulfate <=> Adenylyl sulfate. ATP + Sulfate <=> Diphosphate + Adenylyl sulfate (R00529, EC 2.7.7.4). Catalysed by bifunctional enzyme CysN/CysC: cysC (PST05_06500), cysC (PST05_07760); sulfate adenylyltransferase subunit 2: cysD (PST05_06435), cysD (PST05_06495), cysD (PST05_07765).
L-Asparagine <=> L-Aspartate. ATP + L-Aspartate + L-Glutamine + H2O <=> AMP + Diphosphate + L-Asparagine + L-Glutamate (R00578, EC 6.3.5.4). Catalysed by asparagine synthase (glutamine-hydrolysing): asnB (PST05_05855), asnB (PST05_25565).
5-Phosphoribosylamine <=> 5-Phospho-alpha-D-ribose 1-diphosphate. 5-Phosphoribosylamine + Diphosphate + L-Glutamate <=> L-Glutamine + 5-Phospho-alpha-D-ribose 1-diphosphate + H2O (R01072, EC 2.4.2.14). Catalysed by amidophosphoribosyltransferase: purF (PST05_24715).
beta-D-Glucose <=> beta-D-Glucose 6-phosphate. ATP + beta-D-Glucose <=> ADP + beta-D-Glucose 6-phosphate (R01600, EC 2.7.1.2). Catalysed by glucokinase: PST05_05745.
beta-D-Glucose <=> beta-D-Glucose 6-phosphate. Polyphosphate + beta-D-Glucose <=> Polyphosphate + beta-D-Glucose 6-phosphate (R02187, EC 2.7.1.63). Catalysed by polyphosphate glucokinase: ppgK (PST05_34700).
Apo-[acyl-carrier protein] <=> Acyl-carrier protein. CoA + Apo-[acyl-carrier protein] <=> Adenosine 3',5'-bisphosphate + Acyl-carrier protein (R01625, EC 2.7.8.7). Catalysed by enterobactin synthetase component D / holo-[acyl-carrier protein] synthase: npt.
alpha-D-Glucose <=> alpha-D-Glucose 6-phosphate. ATP + alpha-D-Glucose <=> ADP + alpha-D-Glucose 6-phosphate (R01786, EC 2.7.1.2). Catalysed by glucokinase: PST05_05745.
alpha-D-Glucose <=> alpha-D-Glucose 6-phosphate. Polyphosphate + alpha-D-Glucose <=> Polyphosphate + alpha-D-Glucose 6-phosphate (R02189, EC 2.7.1.63). Catalysed by polyphosphate glucokinase: ppgK.
5'-Phosphoribosyl-N-formylglycinamide <=> 2-(Formamido)-N1-(5'-phosphoribosyl)acetamidine. ATP + 5'-Phosphoribosyl-N-formylglycinamide + L-Glutamine + H2O <=> ADP + Orthophosphate + 2-(Formamido)-N1-(5'-phosphoribosyl)acetamidine + L-Glutamate (R04463, EC 6.3.5.3). Catalysed by phosphoribosylformylglycinamidine synthase subunit PurS: purS (PST05_24645); phosphoribosylformylglycinamidine synthase subunit PurQ / glutaminase: purQ; phosphoribosylformylglycinamidine synthase subunit PurL: purL (PST05_24690).
2-(Formamido)-N1-(5'-phosphoribosyl)acetamidine <=> Aminoimidazole ribotide. ATP + 2-(Formamido)-N1-(5'-phosphoribosyl)acetamidine <=> ADP + Orthophosphate + Aminoimidazole ribotide (R04208, EC 6.3.3.1). Catalysed by phosphoribosylformylglycinamidine cyclo-ligase: purM (PST05_24720).
1-(5-Phospho-D-ribosyl)-5-amino-4-imidazolecarboxylate <=> 1-(5'-Phosphoribosyl)-5-amino-4-(N-succinocarboxamide)-imidazole. ATP + 1-(5-Phospho-D-ribosyl)-5-amino-4-imidazolecarboxylate + L-Aspartate <=> ADP + Orthophosphate + 1-(5'-Phosphoribosyl)-5-amino-4-(N-succinocarboxamide)-imidazole (R04591, EC 6.3.2.6). Catalysed by phosphoribosylaminoimidazole-succinocarboxamide synthase: PST05_24595.
1-(5'-Phosphoribosyl)-5-amino-4-(N-succinocarboxamide)-imidazole <=> 1-(5'-Phosphoribosyl)-5-amino-4-imidazolecarboxamide. 1-(5'-Phosphoribosyl)-5-amino-4-(N-succinocarboxamide)-imidazole <=> Fumarate + 1-(5'-Phosphoribosyl)-5-amino-4-imidazolecarboxamide (R04559, EC 4.3.2.2). Catalysed by adenylosuccinate lyase: purB (PST05_24445).
1-(5'-Phosphoribosyl)-5-amino-4-imidazolecarboxamide <=> 1-(5'-Phosphoribosyl)-5-formamido-4-imidazolecarboxamide. 10-Formyltetrahydrofolate + 1-(5'-Phosphoribosyl)-5-amino-4-imidazolecarboxamide <=> Tetrahydrofolate + 1-(5'-Phosphoribosyl)-5-formamido-4-imidazolecarboxamide (R04560, EC 2.1.2.3). Catalysed by phosphoribosylaminoimidazolecarboxamide formyltransferase / IMP cyclohydrolase: purH.
2-Octaprenyl-3-methyl-5-hydroxy-6-methoxy-1,4-benzoquinone <=> Ubiquinone-8. 2-Octaprenyl-3-methyl-5-hydroxy-6-methoxy-1,4-benzoquinone + S-Adenosyl-L-methionine <=> Ubiquinone-8 + S-Adenosyl-L-homocysteine (R05614, EC 2.1.1.64). Catalysed by 2-polyprenyl-6-hydroxyphenyl methylase / 3-demethylubiquinone-9 3-methyltransferase: ubiG.
Links Long-chain (3R)-3-hydroxyacyl-[acyl-carrier protein] and Long-chain trans-2-enoyl-[acyl-carrier protein]. Long-chain (3R)-3-hydroxyacyl-[acyl-carrier protein] <=> Long-chain trans-2-enoyl-[acyl-carrier protein] + H2O (R13260, EC 4.2.1.-). Catalysed by meromycolic acid (3R)-3-hydroxyacyl-[acyl-carrier protein] dehydratase HadB: hadB.
Links Very-long-chain (3R)-3-hydroxyacyl-[acyl-carrier protein] and Very-long-chain 3-oxoacyl-[acyl-carrier protein]. Very-long-chain (3R)-3-hydroxyacyl-[acyl-carrier protein] + NADP+ <=> Very-long-chain 3-oxoacyl-[acyl-carrier protein] + NADPH + H+ (R13263, EC 1.1.1.-). Catalysed by meromycolic acid 3-oxoacyl-[acyl-carrier protein] reductase: fabG1.
Links Very-long-chain (3R)-3-hydroxyacyl-[acyl-carrier protein] and Very-long-chain trans-2-enoyl-[acyl-carrier protein]. Very-long-chain (3R)-3-hydroxyacyl-[acyl-carrier protein] <=> Very-long-chain trans-2-enoyl-[acyl-carrier protein] + H2O (R13264, EC 4.2.1.-). Catalysed by meromycolic acid (3R)-3-hydroxyacyl-[acyl-carrier protein] dehydratase HadB: hadB.
Links Very-long-chain acyl-[acyl-carrier protein] and Very-long-chain trans-2-enoyl-[acyl-carrier protein]. Very-long-chain acyl-[acyl-carrier protein] + NAD+ <=> Very-long-chain trans-2-enoyl-[acyl-carrier protein] + NADH + H+ (R13265, EC 1.3.1.118). Catalysed by meromycolic acid enoyl-[acyl-carrier protein] reductase: inhA.
(S)-3-Methyl-2-oxopentanoic acid + Enzyme N6-(lipoyl)lysine <=> [Dihydrolipoyllysine-residue (2-methylpropanoyl)transferase] S-(2-methylbutanoyl)dihydrolipoyllysine + CO2 (R04225, EC 1.2.4.4). Catalysed by 2-oxoisovalerate dehydrogenase E1 component subunit alpha: pdhA (PST05_08055), pdhA (PST05_17010).
Enzyme N6-(dihydrolipoyl)lysine + NAD+ <=> Enzyme N6-(lipoyl)lysine + NADH + H+ (R07618, EC 1.8.1.4). Catalysed by dihydrolipoyl dehydrogenase: lpdA.
Long-chain acyl-[acyl-carrier protein] + NAD+ <=> Long-chain trans-2-enoyl-[acyl-carrier protein] + NADH + H+ (R13261, EC 1.3.1.118). Catalysed by meromycolic acid enoyl-[acyl-carrier protein] reductase: inhA.

Other genes on the map
egtC (PST05_29050): gamma-glutamyl hercynylcysteine S-oxide hydrolase [K07008; EC 3.5.1.118]
PST05_22370: nitrilase-related carbon-nitrogen hydrolase [K12251; EC 3.5.1.53]
PST05_28480: nitrilase-related carbon-nitrogen hydrolase [K12251; EC 3.5.1.53]

Modules complete in this genome
Histidine biosynthesis, PRPP => histidine (M00026)
Glyoxylate cycle (M00012)
Leucine biosynthesis, 2-oxoisovalerate => 2-oxoisocaproate (M00432)
dTDP-L-Rha biosynthesis, Glc-1P => dTDP-L-Rha (M00793)
Ornithine-ammonia cycle (M00978)
